One subsystem of Generic genome-scale metabolic model of Homo sapiens (QuantitativeBiology/ai-hackathon-humangem), a genome-scale metabolic model of Homo sapiens: 7 reactions and 9 genes.

reaction | equation | compartment | EC | gene rule | PMID
FAD nucleotidohydrolase | FAD + H2O -> AMP + FMN + 2 H+ | cytosol | 3.6.1.9, 3.6.1.18 | ENPP3 or ENPP1 | 11579996, 11946484, 1315502, 5636362, 8881717, 9211338
riboflavin-5-phosphate phosphohydrolase | FMN + H2O -> Pi + riboflavin | cytosol | 3.1.3.2 | ACP3 or ACP4 or ACP7 | 12623014, 14630025
ATP:riboflavin 5'-phosphotransferase | ATP + riboflavin -> ADP + FMN + H+ | cytosol | 2.7.1.26 | RFK | 12623014, 14630025
ATP:FMN adenylyltransferase | ATP + FMN + H+ -> FAD + PPi | cytosol | 2.7.7.2 | FLAD1 or LENEP | 16643857, 2157358, 6298797
FADH2:NAD+ oxidoreductase | FAD + H+ + NADH -> FADH2 + NAD+ | cytosol | 1.5.1.38 | - | 10620517
FADH2:NADP+ oxidoreductase | FAD + H+ + NADPH -> FADH2 + NADP+ | cytosol | 1.5.1.30 | BLVRB | 10620517
MAR20117 | FAD + H2O -> AMP + FMN + 2 H+ | peroxisome | - | - | 22185573

Subsystem: Riboflavin metabolism